Model Exported from COBRA Toolbox (hongzhonglu/yeast_GEM_multi_omics_analysis): Glycerophospholipid metabolism (part 1 of 4)
Organism: Saccharomyces cerevisiae S288C
432 reactions and 25 genes.

1. ethanolamine kinase (r_0368)
   ATP + ethanolamine => ADP + H+ + O-phosphoethanolamine  (cytoplasm)
   Genes: EKI1 [YDR147W] or CKI1 [YLR133W]

2. phosphoethanolamine cytidyltransferase (r_0885)
   CTP + H+ + O-phosphoethanolamine => CDP-ethanolamine + diphosphate  (cytoplasm)
   Genes: ECT1 [YGR007W]

3. glycerol-3-phosphate dehydrogenase (NAD) (r_0491)
   dihydroxyacetone phosphate + H+ + NADH => glycerol 3-phosphate + NAD  (cytoplasm)
   Genes: GPD1 [YDL022W] or GPD2 [YOL059W]

4. glycerophosphodiester phosphodiesterase (glycerophosphocholine) (r_0497)
   H2O + sn-glycero-3-phosphocholine => choline + glycerol 3-phosphate + H+  (cytoplasm)
   Genes: GDE1 [YPL110C]

5. choline kinase (r_0273)
   ATP + choline => ADP + choline phosphate + H+  (cytoplasm)
   Genes: CKI1 [YLR133W]

6. acyl dhap reductase (16:0), ER membrane (r_2324)
   H+ + NADPH + acylglycerone phosphate (16:0) => NADP(+) + 1-acyl-sn-glycerol 3-phosphate (16:0)  (cytoplasm)
   Genes: AYR1 [YIL124W]

7. acyl dhap reductase (16:1), ER membrane (r_2325)
   H+ + NADPH + acylglycerone phosphate (16:1) => NADP(+) + 1-acyl-sn-glycerol 3-phosphate (16:1)  (cytoplasm)
   Genes: AYR1 [YIL124W]

8. acyl dhap reductase (18:0), ER membrane (r_2326)
   H+ + NADPH + acylglycerone phosphate (18:0) => NADP(+) + 1-acyl-sn-glycerol 3-phosphate (18:0)  (cytoplasm)
   Genes: AYR1 [YIL124W]

9. acyl dhap reductase (18:1), ER membrane (r_2327)
   H+ + NADPH + acylglycerone phosphate (18:1) => NADP(+) + 1-acyl-sn-glycerol 3-phosphate (18:1)  (cytoplasm)
   Genes: AYR1 [YIL124W]

10. acyl dhap reductase (16:0), lipid particle (r_2328)
   H+ + acylglycerone phosphate (16:0) + NADPH => 1-acyl-sn-glycerol 3-phosphate (16:0) + NADP(+)  (cytoplasm)
   Genes: AYR1 [YIL124W]

11. acyl dhap reductase (16:1), lipid particle (r_2329)
   H+ + acylglycerone phosphate (16:1) + NADPH => 1-acyl-sn-glycerol 3-phosphate (16:1) + NADP(+)  (cytoplasm)
   Genes: AYR1 [YIL124W]

12. acyl dhap reductase (18:0), lipid particle (r_2330)
   H+ + acylglycerone phosphate (18:0) + NADPH => 1-acyl-sn-glycerol 3-phosphate (18:0) + NADP(+)  (cytoplasm)
   Genes: AYR1 [YIL124W]

13. acyl dhap reductase (18:1), lipid particle (r_2331)
   H+ + acylglycerone phosphate (18:1) + NADPH => 1-acyl-sn-glycerol 3-phosphate (18:1) + NADP(+)  (cytoplasm)
   Genes: AYR1 [YIL124W]

14. CDP-diacylglycerol synthase (1-16:0, 2-16:1), ER membrane (r_2432)
   H+ + phosphatidate (1-16:0, 2-16:1) + CTP <=> diphosphate + CDP-diacylglycerol (1-16:0, 2-16:1)  (cytoplasm)
   Genes: CDS1 [YBR029C]

15. PS synthase (1-16:0, 2-16:1), ER membrane (r_2446)
   CDP-diacylglycerol (1-16:0, 2-16:1) + L-serine => 2 H+ + CMP + phosphatidyl-L-serine (1-16:0, 2-16:1)  (cytoplasm)
   Genes: CHO1 [YER026C]
   Note: model.S(1281,1138) curated (PR #222)

16. CDP-diacylglycerol synthase (1-16:1, 2-16:1), ER membrane (r_2433)
   H+ + phosphatidate (1-16:1, 2-16:1) + CTP <=> diphosphate + CDP-diacylglycerol (1-16:1, 2-16:1)  (cytoplasm)
   Genes: CDS1 [YBR029C]

17. PS synthase (1-16:1, 2-16:1), ER membrane (r_2447)
   CDP-diacylglycerol (1-16:1, 2-16:1) + L-serine => 2 H+ + CMP + phosphatidyl-L-serine (1-16:1, 2-16:1)  (cytoplasm)
   Genes: CHO1 [YER026C]
   Note: model.S(1281,1139) curated (PR #222)

18. CDP-diacylglycerol synthase (1-18:0, 2-16:1), ER membrane (r_2434)
   H+ + phosphatidate (1-18:0, 2-16:1) + CTP <=> diphosphate + CDP-diacylglycerol (1-18:0, 2-16:1)  (cytoplasm)
   Genes: CDS1 [YBR029C]

19. PS synthase (1-18:0, 2-16:1), ER membrane (r_2448)
   CDP-diacylglycerol (1-18:0, 2-16:1) + L-serine => 2 H+ + CMP + phosphatidyl-L-serine (1-18:0, 2-16:1)  (cytoplasm)
   Genes: CHO1 [YER026C]
   Note: model.S(1281,1140) curated (PR #222)

20. CDP-diacylglycerol synthase (1-18:1, 2-16:1), ER membrane (r_2435)
   H+ + phosphatidate (1-18:1, 2-16:1) + CTP <=> diphosphate + CDP-diacylglycerol (1-18:1, 2-16:1)  (cytoplasm)
   Genes: CDS1 [YBR029C]

21. CDP-diacylglycerol synthase (1-16:0, 2-18:1), ER membrane (r_2436)
   H+ + phosphatidate (1-16:0, 2-18:1) + CTP <=> diphosphate + CDP-diacylglycerol (1-16:0, 2-18:1)  (cytoplasm)
   Genes: CDS1 [YBR029C]

22. PS synthase (1-16:0, 2-18:1), ER membrane (r_2450)
   CDP-diacylglycerol (1-16:0, 2-18:1) + L-serine => 2 H+ + CMP + phosphatidyl-L-serine (1-16:0, 2-18:1)  (cytoplasm)
   Genes: CHO1 [YER026C]
   Note: model.S(1281,1142) curated (PR #222)

23. CDP-diacylglycerol synthase (1-16:1, 2-18:1), ER membrane (r_2437)
   H+ + phosphatidate (1-16:1, 2-18:1) + CTP <=> diphosphate + CDP-diacylglycerol (1-16:1, 2-18:1)  (cytoplasm)
   Genes: CDS1 [YBR029C]

24. CDP-diacylglycerol synthase (1-18:0, 2-18:1), ER membrane (r_2438)
   H+ + phosphatidate (1-18:0, 2-18:1) + CTP <=> diphosphate + CDP-diacylglycerol (1-18:0, 2-18:1)  (cytoplasm)
   Genes: CDS1 [YBR029C]

25. CDP-diacylglycerol synthase (1-18:1, 2-18:1), ER membrane (r_2439)
   H+ + phosphatidate (1-18:1, 2-18:1) + CTP <=> diphosphate + CDP-diacylglycerol (1-18:1, 2-18:1)  (cytoplasm)
   Genes: CDS1 [YBR029C]

26. CDP-diacylglycerol synthase (1-16:0, 2-16:1), mitochondrial membrane (r_2440)
   phosphatidate (1-16:0, 2-16:1) + CTP + H+ <=> diphosphate + CDP-diacylglycerol (1-16:0, 2-16:1)  (cytoplasm)
   Genes: CDS1 [YBR029C]

27. CL synthase (1-16:0, 2-16:1, 3-16:0, 4-16:1), mitochondrial membrane (r_2548)
   CDP-diacylglycerol (1-16:0, 2-16:1) + phosphatidylglycerol (1-16:0, 2-16:1) => 2 H+ + CMP + cardiolipin (1-16:0, 2-16:1, 3-16:0, 4-16:1)  (cytoplasm)
   Genes: CRD1 [YDL142C]
   Note: model.S(1588,1240) curated (PR #222)

28. CL (1-16:0, 2-16:1, 3-16:0, 4-16:1) phospholipase (1-position), mitochondrial membrane (r_2584)
   H2O + cardiolipin (1-16:0, 2-16:1, 3-16:0, 4-16:1) => H+ + monolysocardiolipin (2-16:1, 3-16:0, 4-16:1) + palmitate  (cytoplasm)
   Genes: CLD1 [YGR110W]

29. MLCL (2-16:1, 3-16:0, 4-16:1):PC (1-16:0, 2-16:1) acyltransferase, mitochondrial membrane (r_2620)
   monolysocardiolipin (2-16:1, 3-16:0, 4-16:1) + phosphatidylcholine (1-16:0, 2-16:1) <=> cardiolipin (1-16:1, 2-16:1, 3-16:0, 4-16:1) + 1-acylglycerophosphocholine (16:0)  (cytoplasm)
   Genes: TAZ1 [YPR140W]

30. CL (1-16:1, 2-16:1, 3-16:0, 4-16:1) phospholipase (3-position), mitochondrial membrane (r_2605)
   H2O + cardiolipin (1-16:1, 2-16:1, 3-16:0, 4-16:1) => H+ + palmitate + monolysocardiolipin (1-16:1, 2-16:1, 4-16:1)  (cytoplasm)
   Genes: CLD1 [YGR110W]

31. MLCL (1-16:1, 2-16:1, 4-16:1):PC (1-16:0, 2-16:1) acyltransferase, mitochondrial membrane (r_2732)
   monolysocardiolipin (1-16:1, 2-16:1, 4-16:1) + phosphatidylcholine (1-16:0, 2-16:1) <=> cardiolipin (1-16:1, 2-16:1, 3-16:1, 4-16:1) + 1-acylglycerophosphocholine (16:0)  (cytoplasm)
   Genes: TAZ1 [YPR140W]

32. MLCL (2-16:1, 3-16:1, 4-16:1):PC (1-16:0, 2-16:1) acyltransferase, mitochondrial membrane (r_2628)
   monolysocardiolipin (2-16:1, 3-16:1, 4-16:1) + phosphatidylcholine (1-16:0, 2-16:1) <=> cardiolipin (1-16:1, 2-16:1, 3-16:1, 4-16:1) + 1-acylglycerophosphocholine (16:0)  (cytoplasm)
   Genes: TAZ1 [YPR140W]

33. MLCL (2-16:1, 3-16:1, 4-16:1):PC (1-16:1, 2-16:1) acyltransferase, mitochondrial membrane (r_2629)
   monolysocardiolipin (2-16:1, 3-16:1, 4-16:1) + phosphatidylcholine (1-16:1, 2-16:1) <=> cardiolipin (1-16:1, 2-16:1, 3-16:1, 4-16:1) + 1-acylglycerophosphocholine (16:1)  (cytoplasm)
   Genes: TAZ1 [YPR140W]

34. MLCL (2-16:1, 3-16:1, 4-16:1):PC (1-18:0, 2-16:1) acyltransferase, mitochondrial membrane (r_2630)
   monolysocardiolipin (2-16:1, 3-16:1, 4-16:1) + phosphatidylcholine (1-18:0, 2-16:1) <=> cardiolipin (1-16:1, 2-16:1, 3-16:1, 4-16:1) + 1-acylglycerophosphocholine (18:0)  (cytoplasm)
   Genes: TAZ1 [YPR140W]

35. MLCL (2-16:1, 3-16:1, 4-16:1):PC (1-18:1, 2-16:1) acyltransferase, mitochondrial membrane (r_2631)
   monolysocardiolipin (2-16:1, 3-16:1, 4-16:1) + phosphatidylcholine (1-18:1, 2-16:1) <=> cardiolipin (1-16:1, 2-16:1, 3-16:1, 4-16:1) + 1-acylglycerophosphocholine (18:1)  (cytoplasm)
   Genes: TAZ1 [YPR140W]

36. MLCL (1-16:1, 2-16:1, 4-16:1):PC (1-16:1, 2-16:1) acyltransferase, mitochondrial membrane (r_2733)
   monolysocardiolipin (1-16:1, 2-16:1, 4-16:1) + phosphatidylcholine (1-16:1, 2-16:1) <=> cardiolipin (1-16:1, 2-16:1, 3-16:1, 4-16:1) + 1-acylglycerophosphocholine (16:1)  (cytoplasm)
   Genes: TAZ1 [YPR140W]

37. MLCL (1-16:1, 2-16:1, 4-16:1):PC (1-18:0, 2-16:1) acyltransferase, mitochondrial membrane (r_2734)
   monolysocardiolipin (1-16:1, 2-16:1, 4-16:1) + phosphatidylcholine (1-18:0, 2-16:1) <=> cardiolipin (1-16:1, 2-16:1, 3-16:1, 4-16:1) + 1-acylglycerophosphocholine (18:0)  (cytoplasm)
   Genes: TAZ1 [YPR140W]

38. MLCL (1-16:1, 2-16:1, 4-16:1):PC (1-18:1, 2-16:1) acyltransferase, mitochondrial membrane (r_2735)
   monolysocardiolipin (1-16:1, 2-16:1, 4-16:1) + phosphatidylcholine (1-18:1, 2-16:1) <=> cardiolipin (1-16:1, 2-16:1, 3-16:1, 4-16:1) + 1-acylglycerophosphocholine (18:1)  (cytoplasm)
   Genes: TAZ1 [YPR140W]

39. MLCL (2-16:1, 3-16:0, 4-16:1):PC (1-18:1, 2-16:1) acyltransferase, mitochondrial membrane (r_2623)
   monolysocardiolipin (2-16:1, 3-16:0, 4-16:1) + phosphatidylcholine (1-18:1, 2-16:1) <=> cardiolipin (1-16:1, 2-16:1, 3-16:0, 4-16:1) + 1-acylglycerophosphocholine (18:1)  (cytoplasm)
   Genes: TAZ1 [YPR140W]

40. MLCL (2-16:1, 3-16:0, 4-16:1):PC (1-16:1, 2-16:1) acyltransferase, mitochondrial membrane (r_2621)
   monolysocardiolipin (2-16:1, 3-16:0, 4-16:1) + phosphatidylcholine (1-16:1, 2-16:1) <=> cardiolipin (1-16:1, 2-16:1, 3-16:0, 4-16:1) + 1-acylglycerophosphocholine (16:1)  (cytoplasm)
   Genes: TAZ1 [YPR140W]

41. MLCL (2-16:1, 3-16:0, 4-16:1):PC (1-18:0, 2-16:1) acyltransferase, mitochondrial membrane (r_2622)
   monolysocardiolipin (2-16:1, 3-16:0, 4-16:1) + phosphatidylcholine (1-18:0, 2-16:1) <=> cardiolipin (1-16:1, 2-16:1, 3-16:0, 4-16:1) + 1-acylglycerophosphocholine (18:0)  (cytoplasm)
   Genes: TAZ1 [YPR140W]

42. MLCL (2-16:1, 3-16:0, 4-16:1):PC (1-18:0, 2-18:1) acyltransferase, mitochondrial membrane (r_2626)
   monolysocardiolipin (2-16:1, 3-16:0, 4-16:1) + phosphatidylcholine (1-18:0, 2-18:1) <=> cardiolipin (1-18:1, 2-16:1, 3-16:0, 4-16:1) + 1-acylglycerophosphocholine (18:0)  (cytoplasm)
   Genes: TAZ1 [YPR140W]

43. CL (1-18:1, 2-16:1, 3-16:0, 4-16:1) phospholipase (3-position), mitochondrial membrane (r_2611)
   H2O + cardiolipin (1-18:1, 2-16:1, 3-16:0, 4-16:1) => H+ + palmitate + monolysocardiolipin (1-18:1, 2-16:1, 4-16:1)  (cytoplasm)
   Genes: CLD1 [YGR110W]

44. MLCL (1-18:1, 2-16:1, 4-16:1):PC (1-16:0, 2-16:1) acyltransferase, mitochondrial membrane (r_2764)
   monolysocardiolipin (1-18:1, 2-16:1, 4-16:1) + phosphatidylcholine (1-16:0, 2-16:1) <=> cardiolipin (1-18:1, 2-16:1, 3-16:1, 4-16:1) + 1-acylglycerophosphocholine (16:0)  (cytoplasm)
   Genes: TAZ1 [YPR140W]

45. MLCL (2-16:1, 3-16:1, 4-16:1):PC (1-16:0, 2-18:1) acyltransferase, mitochondrial membrane (r_2632)
   monolysocardiolipin (2-16:1, 3-16:1, 4-16:1) + phosphatidylcholine (1-16:0, 2-18:1) <=> cardiolipin (1-18:1, 2-16:1, 3-16:1, 4-16:1) + 1-acylglycerophosphocholine (16:0)  (cytoplasm)
   Genes: TAZ1 [YPR140W]

46. MLCL (2-16:1, 3-16:1, 4-16:1):PC (1-16:1, 2-18:1) acyltransferase, mitochondrial membrane (r_2633)
   monolysocardiolipin (2-16:1, 3-16:1, 4-16:1) + phosphatidylcholine (1-16:1, 2-18:1) <=> cardiolipin (1-18:1, 2-16:1, 3-16:1, 4-16:1) + 1-acylglycerophosphocholine (16:1)  (cytoplasm)
   Genes: TAZ1 [YPR140W]

47. MLCL (2-16:1, 3-16:1, 4-16:1):PC (1-18:0, 2-18:1) acyltransferase, mitochondrial membrane (r_2634)
   monolysocardiolipin (2-16:1, 3-16:1, 4-16:1) + phosphatidylcholine (1-18:0, 2-18:1) <=> cardiolipin (1-18:1, 2-16:1, 3-16:1, 4-16:1) + 1-acylglycerophosphocholine (18:0)  (cytoplasm)
   Genes: TAZ1 [YPR140W]

48. MLCL (2-16:1, 3-16:1, 4-16:1):PC (1-18:1, 2-18:1) acyltransferase, mitochondrial membrane (r_2635)
   monolysocardiolipin (2-16:1, 3-16:1, 4-16:1) + phosphatidylcholine (1-18:1, 2-18:1) <=> cardiolipin (1-18:1, 2-16:1, 3-16:1, 4-16:1) + 1-acylglycerophosphocholine (18:1)  (cytoplasm)
   Genes: TAZ1 [YPR140W]

49. MLCL (1-18:1, 2-16:1, 4-16:1):PC (1-16:1, 2-16:1) acyltransferase, mitochondrial membrane (r_2765)
   monolysocardiolipin (1-18:1, 2-16:1, 4-16:1) + phosphatidylcholine (1-16:1, 2-16:1) <=> cardiolipin (1-18:1, 2-16:1, 3-16:1, 4-16:1) + 1-acylglycerophosphocholine (16:1)  (cytoplasm)
   Genes: TAZ1 [YPR140W]

50. MLCL (1-18:1, 2-16:1, 4-16:1):PC (1-18:0, 2-16:1) acyltransferase, mitochondrial membrane (r_2766)
   monolysocardiolipin (1-18:1, 2-16:1, 4-16:1) + phosphatidylcholine (1-18:0, 2-16:1) <=> cardiolipin (1-18:1, 2-16:1, 3-16:1, 4-16:1) + 1-acylglycerophosphocholine (18:0)  (cytoplasm)
   Genes: TAZ1 [YPR140W]

51. MLCL (1-18:1, 2-16:1, 4-16:1):PC (1-18:1, 2-16:1) acyltransferase, mitochondrial membrane (r_2767)
   monolysocardiolipin (1-18:1, 2-16:1, 4-16:1) + phosphatidylcholine (1-18:1, 2-16:1) <=> cardiolipin (1-18:1, 2-16:1, 3-16:1, 4-16:1) + 1-acylglycerophosphocholine (18:1)  (cytoplasm)
   Genes: TAZ1 [YPR140W]

52. MLCL (2-16:1, 3-16:0, 4-16:1):PC (1-18:1, 2-18:1) acyltransferase, mitochondrial membrane (r_2627)
   monolysocardiolipin (2-16:1, 3-16:0, 4-16:1) + phosphatidylcholine (1-18:1, 2-18:1) <=> cardiolipin (1-18:1, 2-16:1, 3-16:0, 4-16:1) + 1-acylglycerophosphocholine (18:1)  (cytoplasm)
   Genes: TAZ1 [YPR140W]

53. MLCL (2-16:1, 3-16:0, 4-16:1):PC (1-16:0, 2-18:1) acyltransferase, mitochondrial membrane (r_2624)
   monolysocardiolipin (2-16:1, 3-16:0, 4-16:1) + phosphatidylcholine (1-16:0, 2-18:1) <=> cardiolipin (1-18:1, 2-16:1, 3-16:0, 4-16:1) + 1-acylglycerophosphocholine (16:0)  (cytoplasm)
   Genes: TAZ1 [YPR140W]

54. MLCL (2-16:1, 3-16:0, 4-16:1):PC (1-16:1, 2-18:1) acyltransferase, mitochondrial membrane (r_2625)
   monolysocardiolipin (2-16:1, 3-16:0, 4-16:1) + phosphatidylcholine (1-16:1, 2-18:1) <=> cardiolipin (1-18:1, 2-16:1, 3-16:0, 4-16:1) + 1-acylglycerophosphocholine (16:1)  (cytoplasm)
   Genes: TAZ1 [YPR140W]

55. MLCL (2-16:1, 3-18:0, 4-16:1):PC (1-16:1, 2-16:1) acyltransferase, mitochondrial membrane (r_2637)
   monolysocardiolipin (2-16:1, 3-18:0, 4-16:1) + phosphatidylcholine (1-16:1, 2-16:1) <=> cardiolipin (1-16:1, 2-16:1, 3-18:0, 4-16:1) + 1-acylglycerophosphocholine (16:1)  (cytoplasm)
   Genes: TAZ1 [YPR140W]

56. CL (1-16:1, 2-16:1, 3-18:0, 4-16:1) phospholipase (3-position), mitochondrial membrane (r_2606)
   H2O + cardiolipin (1-16:1, 2-16:1, 3-18:0, 4-16:1) => H+ + stearate + monolysocardiolipin (1-16:1, 2-16:1, 4-16:1)  (cytoplasm)
   Genes: CLD1 [YGR110W]

57. MLCL (1-16:1, 2-16:1, 4-16:1):PC (1-16:0, 2-18:1) acyltransferase, mitochondrial membrane (r_2736)
   monolysocardiolipin (1-16:1, 2-16:1, 4-16:1) + phosphatidylcholine (1-16:0, 2-18:1) <=> cardiolipin (1-16:1, 2-16:1, 3-18:1, 4-16:1) + 1-acylglycerophosphocholine (16:0)  (cytoplasm)
   Genes: TAZ1 [YPR140W]

58. MLCL (2-16:1, 3-18:1, 4-16:1):PC (1-16:0, 2-16:1) acyltransferase, mitochondrial membrane (r_2644)
   monolysocardiolipin (2-16:1, 3-18:1, 4-16:1) + phosphatidylcholine (1-16:0, 2-16:1) <=> cardiolipin (1-16:1, 2-16:1, 3-18:1, 4-16:1) + 1-acylglycerophosphocholine (16:0)  (cytoplasm)
   Genes: TAZ1 [YPR140W]

59. MLCL (2-16:1, 3-18:1, 4-16:1):PC (1-16:1, 2-16:1) acyltransferase, mitochondrial membrane (r_2645)
   monolysocardiolipin (2-16:1, 3-18:1, 4-16:1) + phosphatidylcholine (1-16:1, 2-16:1) <=> cardiolipin (1-16:1, 2-16:1, 3-18:1, 4-16:1) + 1-acylglycerophosphocholine (16:1)  (cytoplasm)
   Genes: TAZ1 [YPR140W]

60. MLCL (2-16:1, 3-18:1, 4-16:1):PC (1-18:0, 2-16:1) acyltransferase, mitochondrial membrane (r_2646)
   monolysocardiolipin (2-16:1, 3-18:1, 4-16:1) + phosphatidylcholine (1-18:0, 2-16:1) <=> cardiolipin (1-16:1, 2-16:1, 3-18:1, 4-16:1) + 1-acylglycerophosphocholine (18:0)  (cytoplasm)
   Genes: TAZ1 [YPR140W]

61. MLCL (2-16:1, 3-18:1, 4-16:1):PC (1-18:1, 2-16:1) acyltransferase, mitochondrial membrane (r_2647)
   monolysocardiolipin (2-16:1, 3-18:1, 4-16:1) + phosphatidylcholine (1-18:1, 2-16:1) <=> cardiolipin (1-16:1, 2-16:1, 3-18:1, 4-16:1) + 1-acylglycerophosphocholine (18:1)  (cytoplasm)
   Genes: TAZ1 [YPR140W]

62. MLCL (1-16:1, 2-16:1, 4-16:1):PC (1-16:1, 2-18:1) acyltransferase, mitochondrial membrane (r_2737)
   monolysocardiolipin (1-16:1, 2-16:1, 4-16:1) + phosphatidylcholine (1-16:1, 2-18:1) <=> cardiolipin (1-16:1, 2-16:1, 3-18:1, 4-16:1) + 1-acylglycerophosphocholine (16:1)  (cytoplasm)
   Genes: TAZ1 [YPR140W]

63. MLCL (1-16:1, 2-16:1, 4-16:1):PC (1-18:0, 2-18:1) acyltransferase, mitochondrial membrane (r_2738)
   monolysocardiolipin (1-16:1, 2-16:1, 4-16:1) + phosphatidylcholine (1-18:0, 2-18:1) <=> cardiolipin (1-16:1, 2-16:1, 3-18:1, 4-16:1) + 1-acylglycerophosphocholine (18:0)  (cytoplasm)
   Genes: TAZ1 [YPR140W]

64. MLCL (1-16:1, 2-16:1, 4-16:1):PC (1-18:1, 2-18:1) acyltransferase, mitochondrial membrane (r_2739)
   monolysocardiolipin (1-16:1, 2-16:1, 4-16:1) + phosphatidylcholine (1-18:1, 2-18:1) <=> cardiolipin (1-16:1, 2-16:1, 3-18:1, 4-16:1) + 1-acylglycerophosphocholine (18:1)  (cytoplasm)
   Genes: TAZ1 [YPR140W]

65. MLCL (2-16:1, 3-18:0, 4-16:1):PC (1-18:1, 2-16:1) acyltransferase, mitochondrial membrane (r_2639)
   monolysocardiolipin (2-16:1, 3-18:0, 4-16:1) + phosphatidylcholine (1-18:1, 2-16:1) <=> cardiolipin (1-16:1, 2-16:1, 3-18:0, 4-16:1) + 1-acylglycerophosphocholine (18:1)  (cytoplasm)
   Genes: TAZ1 [YPR140W]

66. MLCL (2-16:1, 3-18:0, 4-16:1):PC (1-16:0, 2-16:1) acyltransferase, mitochondrial membrane (r_2636)
   monolysocardiolipin (2-16:1, 3-18:0, 4-16:1) + phosphatidylcholine (1-16:0, 2-16:1) <=> cardiolipin (1-16:1, 2-16:1, 3-18:0, 4-16:1) + 1-acylglycerophosphocholine (16:0)  (cytoplasm)
   Genes: TAZ1 [YPR140W]

67. MLCL (2-16:1, 3-18:0, 4-16:1):PC (1-18:0, 2-16:1) acyltransferase, mitochondrial membrane (r_2638)
   monolysocardiolipin (2-16:1, 3-18:0, 4-16:1) + phosphatidylcholine (1-18:0, 2-16:1) <=> cardiolipin (1-16:1, 2-16:1, 3-18:0, 4-16:1) + 1-acylglycerophosphocholine (18:0)  (cytoplasm)
   Genes: TAZ1 [YPR140W]

68. MLCL (2-16:1, 3-18:0, 4-16:1):PC (1-18:0, 2-18:1) acyltransferase, mitochondrial membrane (r_2642)
   monolysocardiolipin (2-16:1, 3-18:0, 4-16:1) + phosphatidylcholine (1-18:0, 2-18:1) <=> cardiolipin (1-18:1, 2-16:1, 3-18:0, 4-16:1) + 1-acylglycerophosphocholine (18:0)  (cytoplasm)
   Genes: TAZ1 [YPR140W]

69. CL (1-18:1, 2-16:1, 3-18:0, 4-16:1) phospholipase (3-position), mitochondrial membrane (r_2612)
   H2O + cardiolipin (1-18:1, 2-16:1, 3-18:0, 4-16:1) => H+ + stearate + monolysocardiolipin (1-18:1, 2-16:1, 4-16:1)  (cytoplasm)
   Genes: CLD1 [YGR110W]

70. MLCL (1-18:1, 2-16:1, 4-16:1):PC (1-16:0, 2-18:1) acyltransferase, mitochondrial membrane (r_2768)
   monolysocardiolipin (1-18:1, 2-16:1, 4-16:1) + phosphatidylcholine (1-16:0, 2-18:1) <=> cardiolipin (1-18:1, 2-16:1, 3-18:1, 4-16:1) + 1-acylglycerophosphocholine (16:0)  (cytoplasm)
   Genes: TAZ1 [YPR140W]

71. MLCL (2-16:1, 3-18:1, 4-16:1):PC (1-16:0, 2-18:1) acyltransferase, mitochondrial membrane (r_2648)
   monolysocardiolipin (2-16:1, 3-18:1, 4-16:1) + phosphatidylcholine (1-16:0, 2-18:1) <=> cardiolipin (1-18:1, 2-16:1, 3-18:1, 4-16:1) + 1-acylglycerophosphocholine (16:0)  (cytoplasm)
   Genes: TAZ1 [YPR140W]

72. MLCL (2-16:1, 3-18:1, 4-16:1):PC (1-16:1, 2-18:1) acyltransferase, mitochondrial membrane (r_2649)
   monolysocardiolipin (2-16:1, 3-18:1, 4-16:1) + phosphatidylcholine (1-16:1, 2-18:1) <=> cardiolipin (1-18:1, 2-16:1, 3-18:1, 4-16:1) + 1-acylglycerophosphocholine (16:1)  (cytoplasm)
   Genes: TAZ1 [YPR140W]

73. MLCL (2-16:1, 3-18:1, 4-16:1):PC (1-18:0, 2-18:1) acyltransferase, mitochondrial membrane (r_2650)
   monolysocardiolipin (2-16:1, 3-18:1, 4-16:1) + phosphatidylcholine (1-18:0, 2-18:1) <=> cardiolipin (1-18:1, 2-16:1, 3-18:1, 4-16:1) + 1-acylglycerophosphocholine (18:0)  (cytoplasm)
   Genes: TAZ1 [YPR140W]

74. MLCL (2-16:1, 3-18:1, 4-16:1):PC (1-18:1, 2-18:1) acyltransferase, mitochondrial membrane (r_2651)
   monolysocardiolipin (2-16:1, 3-18:1, 4-16:1) + phosphatidylcholine (1-18:1, 2-18:1) <=> cardiolipin (1-18:1, 2-16:1, 3-18:1, 4-16:1) + 1-acylglycerophosphocholine (18:1)  (cytoplasm)
   Genes: TAZ1 [YPR140W]

75. MLCL (1-18:1, 2-16:1, 4-16:1):PC (1-16:1, 2-18:1) acyltransferase, mitochondrial membrane (r_2769)
   monolysocardiolipin (1-18:1, 2-16:1, 4-16:1) + phosphatidylcholine (1-16:1, 2-18:1) <=> cardiolipin (1-18:1, 2-16:1, 3-18:1, 4-16:1) + 1-acylglycerophosphocholine (16:1)  (cytoplasm)
   Genes: TAZ1 [YPR140W]

76. MLCL (1-18:1, 2-16:1, 4-16:1):PC (1-18:0, 2-18:1) acyltransferase, mitochondrial membrane (r_2770)
   monolysocardiolipin (1-18:1, 2-16:1, 4-16:1) + phosphatidylcholine (1-18:0, 2-18:1) <=> cardiolipin (1-18:1, 2-16:1, 3-18:1, 4-16:1) + 1-acylglycerophosphocholine (18:0)  (cytoplasm)
   Genes: TAZ1 [YPR140W]

77. MLCL (1-18:1, 2-16:1, 4-16:1):PC (1-18:1, 2-18:1) acyltransferase, mitochondrial membrane (r_2771)
   monolysocardiolipin (1-18:1, 2-16:1, 4-16:1) + phosphatidylcholine (1-18:1, 2-18:1) <=> cardiolipin (1-18:1, 2-16:1, 3-18:1, 4-16:1) + 1-acylglycerophosphocholine (18:1)  (cytoplasm)
   Genes: TAZ1 [YPR140W]

78. MLCL (2-16:1, 3-18:0, 4-16:1):PC (1-18:1, 2-18:1) acyltransferase, mitochondrial membrane (r_2643)
   monolysocardiolipin (2-16:1, 3-18:0, 4-16:1) + phosphatidylcholine (1-18:1, 2-18:1) <=> cardiolipin (1-18:1, 2-16:1, 3-18:0, 4-16:1) + 1-acylglycerophosphocholine (18:1)  (cytoplasm)
   Genes: TAZ1 [YPR140W]

79. MLCL (2-16:1, 3-18:0, 4-16:1):PC (1-16:0, 2-18:1) acyltransferase, mitochondrial membrane (r_2640)
   monolysocardiolipin (2-16:1, 3-18:0, 4-16:1) + phosphatidylcholine (1-16:0, 2-18:1) <=> cardiolipin (1-18:1, 2-16:1, 3-18:0, 4-16:1) + 1-acylglycerophosphocholine (16:0)  (cytoplasm)
   Genes: TAZ1 [YPR140W]

80. MLCL (2-16:1, 3-18:0, 4-16:1):PC (1-16:1, 2-18:1) acyltransferase, mitochondrial membrane (r_2641)
   monolysocardiolipin (2-16:1, 3-18:0, 4-16:1) + phosphatidylcholine (1-16:1, 2-18:1) <=> cardiolipin (1-18:1, 2-16:1, 3-18:0, 4-16:1) + 1-acylglycerophosphocholine (16:1)  (cytoplasm)
   Genes: TAZ1 [YPR140W]

81. MLCL (2-16:1, 3-16:0, 4-18:1):PC (1-16:1, 2-16:1) acyltransferase, mitochondrial membrane (r_2653)
   monolysocardiolipin (2-16:1, 3-16:0, 4-18:1) + phosphatidylcholine (1-16:1, 2-16:1) <=> cardiolipin (1-16:1, 2-16:1, 3-16:0, 4-18:1) + 1-acylglycerophosphocholine (16:1)  (cytoplasm)
   Genes: TAZ1 [YPR140W]

82. CL (1-16:1, 2-16:1, 3-16:0, 4-18:1) phospholipase (3-position), mitochondrial membrane (r_2607)
   H2O + cardiolipin (1-16:1, 2-16:1, 3-16:0, 4-18:1) => H+ + palmitate + monolysocardiolipin (1-16:1, 2-16:1, 4-18:1)  (cytoplasm)
   Genes: CLD1 [YGR110W]

83. MLCL (1-16:1, 2-16:1, 4-18:1):PC (1-16:0, 2-16:1) acyltransferase, mitochondrial membrane (r_2740)
   monolysocardiolipin (1-16:1, 2-16:1, 4-18:1) + phosphatidylcholine (1-16:0, 2-16:1) <=> cardiolipin (1-16:1, 2-16:1, 3-16:1, 4-18:1) + 1-acylglycerophosphocholine (16:0)  (cytoplasm)
   Genes: TAZ1 [YPR140W]

84. MLCL (2-16:1, 3-16:1, 4-18:1):PC (1-16:0, 2-16:1) acyltransferase, mitochondrial membrane (r_2660)
   monolysocardiolipin (2-16:1, 3-16:1, 4-18:1) + phosphatidylcholine (1-16:0, 2-16:1) <=> cardiolipin (1-16:1, 2-16:1, 3-16:1, 4-18:1) + 1-acylglycerophosphocholine (16:0)  (cytoplasm)
   Genes: TAZ1 [YPR140W]

85. MLCL (2-16:1, 3-16:1, 4-18:1):PC (1-16:1, 2-16:1) acyltransferase, mitochondrial membrane (r_2661)
   monolysocardiolipin (2-16:1, 3-16:1, 4-18:1) + phosphatidylcholine (1-16:1, 2-16:1) <=> cardiolipin (1-16:1, 2-16:1, 3-16:1, 4-18:1) + 1-acylglycerophosphocholine (16:1)  (cytoplasm)
   Genes: TAZ1 [YPR140W]

86. MLCL (2-16:1, 3-16:1, 4-18:1):PC (1-18:0, 2-16:1) acyltransferase, mitochondrial membrane (r_2662)
   monolysocardiolipin (2-16:1, 3-16:1, 4-18:1) + phosphatidylcholine (1-18:0, 2-16:1) <=> cardiolipin (1-16:1, 2-16:1, 3-16:1, 4-18:1) + 1-acylglycerophosphocholine (18:0)  (cytoplasm)
   Genes: TAZ1 [YPR140W]

87. MLCL (2-16:1, 3-16:1, 4-18:1):PC (1-18:1, 2-16:1) acyltransferase, mitochondrial membrane (r_2663)
   monolysocardiolipin (2-16:1, 3-16:1, 4-18:1) + phosphatidylcholine (1-18:1, 2-16:1) <=> cardiolipin (1-16:1, 2-16:1, 3-16:1, 4-18:1) + 1-acylglycerophosphocholine (18:1)  (cytoplasm)
   Genes: TAZ1 [YPR140W]

88. MLCL (1-16:1, 2-16:1, 4-18:1):PC (1-16:1, 2-16:1) acyltransferase, mitochondrial membrane (r_2741)
   monolysocardiolipin (1-16:1, 2-16:1, 4-18:1) + phosphatidylcholine (1-16:1, 2-16:1) <=> cardiolipin (1-16:1, 2-16:1, 3-16:1, 4-18:1) + 1-acylglycerophosphocholine (16:1)  (cytoplasm)
   Genes: TAZ1 [YPR140W]

89. MLCL (1-16:1, 2-16:1, 4-18:1):PC (1-18:0, 2-16:1) acyltransferase, mitochondrial membrane (r_2742)
   monolysocardiolipin (1-16:1, 2-16:1, 4-18:1) + phosphatidylcholine (1-18:0, 2-16:1) <=> cardiolipin (1-16:1, 2-16:1, 3-16:1, 4-18:1) + 1-acylglycerophosphocholine (18:0)  (cytoplasm)
   Genes: TAZ1 [YPR140W]

90. MLCL (1-16:1, 2-16:1, 4-18:1):PC (1-18:1, 2-16:1) acyltransferase, mitochondrial membrane (r_2743)
   monolysocardiolipin (1-16:1, 2-16:1, 4-18:1) + phosphatidylcholine (1-18:1, 2-16:1) <=> cardiolipin (1-16:1, 2-16:1, 3-16:1, 4-18:1) + 1-acylglycerophosphocholine (18:1)  (cytoplasm)
   Genes: TAZ1 [YPR140W]

91. MLCL (2-16:1, 3-16:0, 4-18:1):PC (1-18:1, 2-16:1) acyltransferase, mitochondrial membrane (r_2655)
   monolysocardiolipin (2-16:1, 3-16:0, 4-18:1) + phosphatidylcholine (1-18:1, 2-16:1) <=> cardiolipin (1-16:1, 2-16:1, 3-16:0, 4-18:1) + 1-acylglycerophosphocholine (18:1)  (cytoplasm)
   Genes: TAZ1 [YPR140W]

92. MLCL (2-16:1, 3-16:0, 4-18:1):PC (1-16:0, 2-16:1) acyltransferase, mitochondrial membrane (r_2652)
   monolysocardiolipin (2-16:1, 3-16:0, 4-18:1) + phosphatidylcholine (1-16:0, 2-16:1) <=> cardiolipin (1-16:1, 2-16:1, 3-16:0, 4-18:1) + 1-acylglycerophosphocholine (16:0)  (cytoplasm)
   Genes: TAZ1 [YPR140W]

93. MLCL (2-16:1, 3-16:0, 4-18:1):PC (1-18:0, 2-16:1) acyltransferase, mitochondrial membrane (r_2654)
   monolysocardiolipin (2-16:1, 3-16:0, 4-18:1) + phosphatidylcholine (1-18:0, 2-16:1) <=> cardiolipin (1-16:1, 2-16:1, 3-16:0, 4-18:1) + 1-acylglycerophosphocholine (18:0)  (cytoplasm)
   Genes: TAZ1 [YPR140W]

94. MLCL (2-16:1, 3-16:0, 4-18:1):PC (1-18:0, 2-18:1) acyltransferase, mitochondrial membrane (r_2658)
   monolysocardiolipin (2-16:1, 3-16:0, 4-18:1) + phosphatidylcholine (1-18:0, 2-18:1) <=> cardiolipin (1-18:1, 2-16:1, 3-16:0, 4-18:1) + 1-acylglycerophosphocholine (18:0)  (cytoplasm)
   Genes: TAZ1 [YPR140W]

95. CL (1-18:1, 2-16:1, 3-16:0, 4-18:1) phospholipase (3-position), mitochondrial membrane (r_2613)
   H2O + cardiolipin (1-18:1, 2-16:1, 3-16:0, 4-18:1) => H+ + palmitate + monolysocardiolipin (1-18:1, 2-16:1, 4-18:1)  (cytoplasm)
   Genes: CLD1 [YGR110W]

96. MLCL (1-18:1, 2-16:1, 4-18:1):PC (1-16:0, 2-16:1) acyltransferase, mitochondrial membrane (r_2772)
   monolysocardiolipin (1-18:1, 2-16:1, 4-18:1) + phosphatidylcholine (1-16:0, 2-16:1) <=> cardiolipin (1-18:1, 2-16:1, 3-16:1, 4-18:1) + 1-acylglycerophosphocholine (16:0)  (cytoplasm)
   Genes: TAZ1 [YPR140W]

97. MLCL (2-16:1, 3-16:1, 4-18:1):PC (1-16:0, 2-18:1) acyltransferase, mitochondrial membrane (r_2664)
   monolysocardiolipin (2-16:1, 3-16:1, 4-18:1) + phosphatidylcholine (1-16:0, 2-18:1) <=> cardiolipin (1-18:1, 2-16:1, 3-16:1, 4-18:1) + 1-acylglycerophosphocholine (16:0)  (cytoplasm)
   Genes: TAZ1 [YPR140W]

98. MLCL (2-16:1, 3-16:1, 4-18:1):PC (1-16:1, 2-18:1) acyltransferase, mitochondrial membrane (r_2665)
   monolysocardiolipin (2-16:1, 3-16:1, 4-18:1) + phosphatidylcholine (1-16:1, 2-18:1) <=> cardiolipin (1-18:1, 2-16:1, 3-16:1, 4-18:1) + 1-acylglycerophosphocholine (16:1)  (cytoplasm)
   Genes: TAZ1 [YPR140W]

99. MLCL (2-16:1, 3-16:1, 4-18:1):PC (1-18:0, 2-18:1) acyltransferase, mitochondrial membrane (r_2666)
   monolysocardiolipin (2-16:1, 3-16:1, 4-18:1) + phosphatidylcholine (1-18:0, 2-18:1) <=> cardiolipin (1-18:1, 2-16:1, 3-16:1, 4-18:1) + 1-acylglycerophosphocholine (18:0)  (cytoplasm)
   Genes: TAZ1 [YPR140W]

100. MLCL (2-16:1, 3-16:1, 4-18:1):PC (1-18:1, 2-18:1) acyltransferase, mitochondrial membrane (r_2667)
   monolysocardiolipin (2-16:1, 3-16:1, 4-18:1) + phosphatidylcholine (1-18:1, 2-18:1) <=> cardiolipin (1-18:1, 2-16:1, 3-16:1, 4-18:1) + 1-acylglycerophosphocholine (18:1)  (cytoplasm)
   Genes: TAZ1 [YPR140W]

101. MLCL (1-18:1, 2-16:1, 4-18:1):PC (1-16:1, 2-16:1) acyltransferase, mitochondrial membrane (r_2773)
   monolysocardiolipin (1-18:1, 2-16:1, 4-18:1) + phosphatidylcholine (1-16:1, 2-16:1) <=> cardiolipin (1-18:1, 2-16:1, 3-16:1, 4-18:1) + 1-acylglycerophosphocholine (16:1)  (cytoplasm)
   Genes: TAZ1 [YPR140W]

102. MLCL (1-18:1, 2-16:1, 4-18:1):PC (1-18:0, 2-16:1) acyltransferase, mitochondrial membrane (r_2774)
   monolysocardiolipin (1-18:1, 2-16:1, 4-18:1) + phosphatidylcholine (1-18:0, 2-16:1) <=> cardiolipin (1-18:1, 2-16:1, 3-16:1, 4-18:1) + 1-acylglycerophosphocholine (18:0)  (cytoplasm)
   Genes: TAZ1 [YPR140W]

103. MLCL (1-18:1, 2-16:1, 4-18:1):PC (1-18:1, 2-16:1) acyltransferase, mitochondrial membrane (r_2775)
   monolysocardiolipin (1-18:1, 2-16:1, 4-18:1) + phosphatidylcholine (1-18:1, 2-16:1) <=> cardiolipin (1-18:1, 2-16:1, 3-16:1, 4-18:1) + 1-acylglycerophosphocholine (18:1)  (cytoplasm)
   Genes: TAZ1 [YPR140W]

104. MLCL (2-16:1, 3-16:0, 4-18:1):PC (1-18:1, 2-18:1) acyltransferase, mitochondrial membrane (r_2659)
   monolysocardiolipin (2-16:1, 3-16:0, 4-18:1) + phosphatidylcholine (1-18:1, 2-18:1) <=> cardiolipin (1-18:1, 2-16:1, 3-16:0, 4-18:1) + 1-acylglycerophosphocholine (18:1)  (cytoplasm)
   Genes: TAZ1 [YPR140W]

105. MLCL (2-16:1, 3-16:0, 4-18:1):PC (1-16:0, 2-18:1) acyltransferase, mitochondrial membrane (r_2656)
   monolysocardiolipin (2-16:1, 3-16:0, 4-18:1) + phosphatidylcholine (1-16:0, 2-18:1) <=> cardiolipin (1-18:1, 2-16:1, 3-16:0, 4-18:1) + 1-acylglycerophosphocholine (16:0)  (cytoplasm)
   Genes: TAZ1 [YPR140W]

106. MLCL (2-16:1, 3-16:0, 4-18:1):PC (1-16:1, 2-18:1) acyltransferase, mitochondrial membrane (r_2657)
   monolysocardiolipin (2-16:1, 3-16:0, 4-18:1) + phosphatidylcholine (1-16:1, 2-18:1) <=> cardiolipin (1-18:1, 2-16:1, 3-16:0, 4-18:1) + 1-acylglycerophosphocholine (16:1)  (cytoplasm)
   Genes: TAZ1 [YPR140W]